One subsystem of YT_bin_39_pep (JianfengLiu1/Biohydrogen_GEMs_iMeta), a genome-scale metabolic model of an organism or community that the file does not name: 3 reactions and 3 genes.
The model file names no subsystems; reactions are grouped by the subsystem or pathway that their identifiers have in BiGG, VMH, KEGG or MetaCyc, so a group may be only a fragment of its pathway.

reaction | equation | compartment | EC | gene rule | PMID
Acetolactate synthase (step 2) | 2-(alpha-Hydroxyethyl)thiamine diphosphate + Pyruvate => (S)-2-Acetolactate + Thiamine diphosphate | cytosol | - | YT_bin_39_GM000562 or YT_bin_39_GM001609 | -
Ketol-acid reductoisomerase | (S)-2-Aceto-2-hydroxybutanoate => (R)-3-Hydroxy-3-methyl-2-oxopentanoate | cytosol | - | YT_bin_39_GM001474 | -
Ketol-acid reductoisomerase, (R)-2,3-Dihydroxy-3-methylpentanoate forming | (R)-3-Hydroxy-3-methyl-2-oxopentanoate + H+ + NADPH => (R)-2,3-Dihydroxy-3-methylpentanoate + NADP+ | cytosol | - | YT_bin_39_GM001474 | -

Genes: YT_bin_39_GM000562, YT_bin_39_GM001609, YT_bin_39_GM001474

Subsystem: Amino acid metabolism: Valine, Leucine and Isoleucine biosynthesis